Organism: Saccharomyces cerevisiae S288C
Source: YMDB

Proteins
Probable 1-acyl-sn-glycerol-3-phosphate acyltransferase (SLC1, YDL052C, P33333); Glycerol-3-phosphate O-acyltransferase 1 (GPT1, YBL011W, P32784); Glycerol-3-phosphate O-acyltransferase 2 (GPT2, YKR067W, P36148); Lysophospholipid acyltransferase (ALE1, YOR175C, Q08548); CDP-diacylglycerol--glycerol-3-phosphate 3-phosphatidyltransferase (PGS1, YCL004W, P25578); Phosphatidate cytidylyltransferase (CDS1, YBR029C, P38221); Cardiolipin synthase (CRD1, YDL142C, Q07560); Lipase 5 (TGL5, YOR081C, Q12043); Lipase 4 (TGL4, YKR089C, P36165); Phosphatidylglycerophosphatase GEP4, mitochondrial (GEP4, YHR100C, P38812); Taz1p (N1NWI7); Cld1p (N1P9W4); Mitochondrial distribution and morphology protein 35 (MDM35, YKL053C-A, O60200); Mitochondrial distribution and morphology protein 10 (MDM10, YAL010C, P18409); Maintenance of mitochondrial morphology protein 1 (MMM1, YLL006W, P41800); Mitochondrial distribution and morphology protein 34 (MDM34, YGL219C, P53083); Phosphatidate cytidylyltransferase, mitochondrial (TAM41, YGR046W, P53230); Protein UPS1, mitochondrial (UPS1, YLR193C, Q05776); Lysophosphatidic acid:oleoyl-CoA acyltransferase 1 (LOA1, YPR139C, Q06508); Mitochondrial distribution and morphology protein 12 (MDM12, YOL009C, Q92328)

Metabolites
Coenzyme A; Glycerol 3-phosphate; Pyrophosphate; LPA(16:0/0:0); Cytidine triphosphate; Palmityl-CoA; Dihydroxyacetone phosphate; Cytidine monophosphate; NADPH; NADP; hexadec-2-enoyl-CoA; palmitoyl-CoA; hydron; water; phosphate; PA(16:0/16:1(9Z)); CL(15:1(11Z)/16:0/16:1(11Z)/23:1(11Z)); 1-MLCL(0:0/16:0/16:0/16:0); 2-MLCL(16:0/16:0/16:0/0:0); CDP-DG(15:1(11Z)/16:0); CDP-DG(16:1(11Z)/23:1(11Z)); PA(15:1(11Z)/16:0); PGP(15:1(11Z)/16:0); PG(15:1(11Z)/16:0); Glycerone phosphate

Reactions of these enzymes among the pathway's metabolites
1. PA(15:1(11Z)/16:0) + Hydrogen Ion + Cytidine triphosphate => Pyrophosphate + CDP-DG(15:1(11Z)/16:0); enzyme: Phosphatidate cytidylyltransferase (CDS1), Phosphatidate cytidylyltransferase, mitochondrial (TAM41)
2. CDP-DG(15:1(11Z)/16:0) + Glycerol 3-phosphate => PGP(15:1(11Z)/16:0) + Hydrogen Ion + Cytidine monophosphate; enzyme: CDP-diacylglycerol--glycerol-3-phosphate 3-phosphatidyltransferase (PGS1)
3. PGP(15:1(11Z)/16:0) + Water => Phosphate + PG(15:1(11Z)/16:0); enzyme: Phosphatidylglycerophosphatase GEP4, mitochondrial (GEP4)
4. PG(15:1(11Z)/16:0) + CDP-DG(16:1(11Z)/23:1(11Z)) => Cytidine monophosphate + Hydrogen Ion + CL(15:1(11Z)/16:0/16:1(11Z)/23:1(11Z)); enzyme: Cardiolipin synthase (CRD1)
5. CL(15:1(11Z)/16:0/16:1(11Z)/23:1(11Z)) => 1-MLCL(0:0/16:0/16:0/16:0); enzyme: Cld1p (N1P9W4)
6. 2-MLCL(16:0/16:0/16:0/0:0) => CL(15:1(11Z)/16:0/16:1(11Z)/23:1(11Z)); enzyme: Taz1p (N1NWI7)

Pathway: Cardiolipin Biosynthesis CL(15:1(11Z)/16:0/16:1(11Z)/23:1(11Z)) (PW012026)